# Cardiolipin Biosynthesis CL(18:0/22:5(7Z,10Z,13Z,16Z,19Z)/16:1(9Z)/14:0) (SMP0213495)

Organism: Homo sapiens
Category: Metabolite Pathway / Metabolic

## Summary
Cardiolipin (CL) is an important component of the inner mitochondrial membrane where it constitutes about 20% of the total lipid composition. It is essential for the optimal function of numerous enzymes that are involved in mitochondrial energy metabolism (Wikipedia). Cardiolipin biosynthesis occurs mainly in the mitochondria, but there also exists an alternative synthesis route for CDP-diacylglycerol that takes place in the endoplasmic reticulum. This second route may supplement this pathway. All membrane-localized enzymes are coloured dark green in the image. First, dihydroxyacetone phosphate (or glycerone phosphate) from glycolysis is used by the cytosolic enzyme glycerol-3-phosphate dehydrogenase [NAD(+)] to synthesize sn-glycerol 3-phosphate. Second, the mitochondrial outer membrane enzyme glycerol-3-phosphate acyltransferase esterifies an acyl-group to the sn-1 position of sn-glycerol 3-phosphate to form 1-acyl-sn-glycerol 3-phosphate (lysophosphatidic acid or LPA). Third, the enzyme 1-acyl-sn-glycerol-3-phosphate acyltransferase converts LPA into phosphatidic acid (PA or 1,2-diacyl-sn-glycerol 3-phosphate) by esterifying an acyl-group to the sn-2 position of the glycerol backbone. PA is then transferred to the inner mitochondrial membrane to continue cardiolipin synthesis. Fourth, magnesium-dependent phosphatidate cytidylyltransferase catalyzes the conversion of PA into CDP-diacylglycerol. Fifth, CDP-diacylglycerol--glycerol-3-phosphate 3-phosphatidyltransferase synthesizes phosphatidylglycerophosphate (PGP). Sixth, phosphatidylglycerophosphatase and protein-tyrosine phosphatase dephosphorylates PGP to form phosphatidylglycerol (PG). Last, cardiolipin synthase catalyzes the synthesis of cardiolipin by transferring a phosphatidyl group from a second CDP-diacylglycerol to PG. It requires a divalent metal cation cofactor.

## Reactions among these elements
1. Dihydroxyacetone phosphate + NADH => Glycerol 3-phosphate + NAD; catalysed by Glycerol-3-phosphate dehydrogenase [NAD(+)], cytoplasmic (GPD1)
2. LysoPA(18:0/0:0) + Clupanodonoyl-CoA => PA(18:0/22:5(7Z,10Z,13Z,16Z,19Z)) + Coenzyme A; catalysed by 1-Acyl-sn-glycerol-3-phosphate acyltransferase epsilon (AGPAT5)
3. Cytidine triphosphate + PA(18:0/22:5(7Z,10Z,13Z,16Z,19Z)) => Pyrophosphate + CDP-DG(18:0/22:5(7Z,10Z,13Z,16Z,19Z)); catalysed by Phosphatidate cytidylyltransferase 2 (CDS2)
4. CDP-DG(18:0/22:5(7Z,10Z,13Z,16Z,19Z)) + Glycerol 3-phosphate => PGP(18:0/22:5(7Z,10Z,13Z,16Z,19Z)) + Cytidine monophosphate; catalysed by CDP-diacylglycerol--glycerol-3-phosphate 3-phosphatidyltransferase, mitochondrial (PGS1)

## Proteins
Glycerol-3-phosphate dehydrogenase [NAD(+)], cytoplasmic (GPD1, P21695); 1-Acyl-sn-glycerol-3-phosphate acyltransferase epsilon (AGPAT5, Q9NUQ2); Phosphatidate cytidylyltransferase 2 (CDS2, O95674); CDP-diacylglycerol--glycerol-3-phosphate 3-phosphatidyltransferase, mitochondrial (PGS1, Q32NB8); Phosphatidylglycerophosphatase and protein-tyrosine phosphatase 1 (PTPMT1, Q8WUK0); Cardiolipin synthase (CRLS1, Q9UJA2); Glycerol-3-phosphate acyltransferase

## Genes in the diagram
GPAM

## Metabolites
CDP-DG(16:1(9Z)/14:0); CDP-DG(18:0/22:5(7Z,10Z,13Z,16Z,19Z)); Clupanodonoyl-CoA; Coenzyme A; Cytidine monophosphate; Cytidine triphosphate; Dihydroxyacetone phosphate; Glycerol 3-phosphate; Heptadecanoyl-CoA; Hydrogen Ion; LysoPA(18:0/0:0); NAD; NADH; PA(18:0/22:5(7Z,10Z,13Z,16Z,19Z)); PG(16:0/16:0); PGP(18:0/22:5(7Z,10Z,13Z,16Z,19Z)); Phosphate; Pyrophosphate; Water

## References
PMID 16678169, PMID 21173190, PMID 22409430, PMID 18238778, PMID 16460752, PMID 24549054, PMID 7772607, PMID 14702039, PMID 17974005